Cell wall biosynthesis in Streptococcus pneumoniae GA44511
Subsystem of AGORA2 Streptococcus pneumoniae GA44511, a genome-scale metabolic model of Streptococcus pneumoniae GA44511, version 2.01. It holds 52 reactions and 20 genes.

- N-Acetyl-beta-D-mannosaminyl-1,4-N-acetyl-D- glucosaminyldiphosphoundecaprenol + 45 CDPglycerol <=> 45 CMP + 45 H+ + Prenol-45n teichoic acid in the cytosol. CDP-glycerol polyglycerophosphate glycerophosphotransferase, no gene assigned. MetaNetX MNXR28650.
- 45 D-alanine + 45 ATP + Prenol-45n teichoic acid => 45 AMP + 45 H2O + 45 Diphosphate + Prenol-45n teichoic acid-alanine substituted in the cytosol. D-alanine-polyphosphoribitol ligase, encoded by SPAR86_RS14030 and SPAR86_RS14035 and SPAR86_RS14040 and SPAR86_RS14025. MetaNetX MNXR28649.
- Peptidoglycan polymer (n-1 subunits) + Prenol-45n teichoic acid-alanine substituted <=> glycerol teichoic acid (n=45), linked, D-ala substituted + Undecaprenyl phosphate in the cytosol. Teichoic acid D-alanine substituted export, no gene assigned. MetaNetX MNXR28654.
- UDP-N-acetyl-alpha-D-glucosamine(2-) + Undecaprenyl phosphate => UMP + Undecaprenyl diphospho N-acetyl-glucosamine in the cytosol. UDP-N-acetylglucosamine:undecaprenylphosphate N-acetylglucosamine -1-phosphate transferase (EC 2.7.8.33), no gene assigned. MetaNetX MNXR81467.
- H2O + 30 UDP-N-acetyl-D-galactosamine(2-) + 30 UDPglucose <=> minor teichoic acid (acetylgalactosamine glucose phosphate, n=30) + 30 UDP + 30 UMP in the cytosol. Minor teichoic acid synthesis (n=30), no gene assigned. MetaNetX MNXR84311.
- UDP-N-acetylmuramoyl-L-alanyl-gamma-D-glutamyl-L-lysyl-D-alanyl-D-alanine + Undecaprenyl phosphate => Undecaprenyl-diphospho-N-acetylmuramoyl-L-alanyl-gamma-D-glutamyl-L-lysyl-D-alanyl-D-alanine + UMP in the cytosol. phospho-N-acetylmuramoyl-pentapeptide-transferase (gamma-glutamate) (EC 2.7.8.13), encoded by SPAR86_RS05080. MetaNetX MNXR55822.
- Undecaprenyl-diphospho-N-acetylmuramoyl-L-alanyl-gamma-D-glutamyl-L-lysyl-D-alanyl-D-alanine + UDP-N-acetyl-alpha-D-glucosamine(2-) => H+ + Undecaprenyl-diphospho-N-acetylmuramoyl-(N-acetylglucosamine)-L-alanyl-gamma-D-glutamyl-L-lysyl-D-alanyl-D-alanine + UDP in the cytosol. UDP-N-acetylglucosamine-N-acetylmuramyl-(pentapeptide)pyrophosphoryl-undecaprenol N-acetylglucosamine transferase (EC 2.4.1.227), encoded by SPAR86_RS06665. MetaNetX MNXR55984.
- ATP + Ammonium + Undecaprenyl-diphospho-N-acetylmuramoyl-(N-acetylglucosamine)-L-alanyl-gamma-D-glutamyl-L-lysyl-D-alanyl-D-alanine => ADP + H+ + phosphate + Undecaprenyl-diphospho-N-acetylmuramoyl-(N-acetylglucosamine)-L-alanyl-D-isoglutaminyl-L-lysyl-D-alanyl-D-alanine in the cytosol. glutamine synthetase (uaaGgla) (EC 6.3.1.2), encoded by SPAR86_RS05845. MetaNetX MNXR83020.
- Undecaprenyl phosphate + UDP-N-acetylmuramoyl-L-alanyl-D-glutamyl-meso-2,6-diaminopimeloyl-D-alanyl-D-alanine => Undecaprenyl-diphospho-N-acetylmuramoyl-L-alanyl-D-glutamyl-meso-2,6-diaminopimeloyl-D-alanyl-D-alanine + UMP in the cytosol. phospho-N-acetylmuramoyl-pentapeptide-transferase (meso-2,6-diaminopimelate) (EC 2.7.8.13), encoded by SPAR86_RS05080. MetaNetX MNXR4101.
- UDP-N-acetyl-alpha-D-glucosamine(2-) + Undecaprenyl-diphospho-N-acetylmuramoyl-L-alanyl-D-glutamyl-meso-2,6-diaminopimeloyl-D-alanyl-D-alanine => H+ + Undecaprenyl-diphospho-N-acetylmuramoyl-(N-acetylglucosamine)-L-ala-D-glu-meso-2,6-diaminopimeloyl-D-ala-D-ala + UDP in the cytosol. UDP-N-acetylglucosamine-N-acetylmuramyl-(pentapeptide)pyrophosphoryl-undecaprenol N-acetylglucosamine transferase (EC 2.4.1.227), encoded by SPAR86_RS06665. MetaNetX MNXR55985.
- ATP + Ammonium + Undecaprenyl-diphospho-N-acetylmuramoyl-(N-acetylglucosamine)-L-ala-D-glu-meso-2,6-diaminopimeloyl-D-ala-D-ala => ADP + H+ + phosphate + Undecaprenyl-diphospho-N-acetylmuramoyl-(N-acetylglucosamine)-L-alanyl-D-glutaminyl-meso-2,6-diaminopimeloyl-D-alanyl-D-alanine in the cytosol. glutamine synthetase (uaagmda) (EC 6.3.1.2), encoded by SPAR86_RS05845. MetaNetX MNXR83021.
- Peptidoglycan polymer (n-1 subunits) + H+ + Undecaprenyl-diphospho-N-acetylmuramoyl-(N-acetylglucosamine)-L-ala-D-glu-meso-2,6-diaminopimeloyl-D-ala-D-ala => Peptidoglycan polymer (n subunits) + CO2 + Undecaprenyl diphosphate in the cytosol. Peptidoglycan subunit synthesis, encoded by SPAR86_RS13620 or SPAR86_RS05220 or SPAR86_RS13105. MetaNetX MNXR67415.
- H2O + Undecaprenyl diphosphate => H+ + phosphate + Undecaprenyl phosphate in the cytosol. undecaprenyl-diphosphatase (EC 3.6.1.27), no gene assigned. MetaNetX MNXR55989.
- Peptidoglycan polymer (n-1 subunits) + Prenol-45n teichoic acid-glucose substituted <=> glycerol teichoic acid (n=45), linked, glucose substituted + Undecaprenyl phosphate in the cytosol. Teichoic acid glucose substituted export, no gene assigned. MetaNetX MNXR28653.
- Peptidoglycan polymer (n-1 subunits) + Prenol-45n teichoic acid <=> glycerol teichoic acid (n=45), linked, unsubstituted + Undecaprenyl phosphate in the cytosol. Teichoic acid unsubstituted export, no gene assigned. MetaNetX MNXR28652.
- Prenol-45n teichoic acid + 45 UDPglucose <=> 45 H+ + Prenol-45n teichoic acid-glucose substituted + 45 UDP in the cytosol. Polyglycerol-phosphate alpha-glucosyltransferase, no gene assigned. MetaNetX MNXR80491.
- Acetyl-CoA + D-Glucosamine 1-phosphate => N-Acetyl-D-glucosamine 1-phosphate + CoA + H+ in the cytosol. glucosamine-1-phosphate N-acetyltransferase (EC 2.3.1.157), encoded by 760827.3.954_5_4.peg. MetaNetX MNXR2417.
- ATP + Ammonium + Undecaprenyl-diphospho-N-acetylmuramoyl-(N-acetylglucosamine)-L-alanyl-D-glutamyl-L-lysyl-D-alanyl-D-alanine => ADP + H+ + phosphate + Undecaprenyl-diphospho-N-acetylmuramoyl-(N-acetylglucosamine)-L-alanyl-D-glutaminyl-L-lysyl-D-alanyl-D-alanine in the cytosol. glutamine synthetase (uaaAgld) (EC 6.3.1.2), encoded by SPAR86_RS05845. MetaNetX MNXR83019.
- Glycerol 3-phosphate + fa6coa,Iso-C16:0 CoA Isohexadecanoyl-CoA <=> 1-hexadecanoyl-sn-glycerol 3-phosphate + CoA in the cytosol. Hexadecanoyl(palmitoyl)-glycerol-3-phosphate O-acyltransferase, encoded by SPAR86_RS03645 and SPAR86_RS07390. MetaNetX MNXR80496.
- 1,2-Diisoheptadecanoyl-sn-glycerol + UDPglucose <=> H+ + Monoglucosyl-1,2 diisoheptadecanoylglycerol + UDP in the cytosol. isoheptadecanoyl-UDP-glucosyltransferase (monoglucosyl), no gene assigned. MetaNetX MNXR80528.
- Monoglucosyl-1,2 diisoheptadecanoylglycerol + UDPglucose <=> Diglucosyl-1,2 diisoheptadecanoylglycerol + H+ + UDP in the cytosol. isoheptadecanoyl-UDP-glucosyltransferase (diglucosyl), no gene assigned. MetaNetX MNXR80519.
- 24 CDPglycerol + Diglucosyl-1,2 diisoheptadecanoylglycerol <=> 24 CMP + 24 H+ + Isoheptadecanoyllipoteichoic acid (n=24), linked, unsubstituted in the cytosol. isoheptadecanoyl-lipoteichoic acid synthesis (n=24), linked, unsubstituted (EC 2.7.8.12), no gene assigned. MetaNetX MNXR28749.
- Isoheptadecanoyllipoteichoic acid (n=24), linked, unsubstituted + 24 UDPglucose <=> 24 H+ + Isoheptadecanoyllipoteichoic acid (n=24), linked, glucose substituted + 24 UDP in the cytosol. Isoheptadecanoyl-lipoteichoic acid synthesis n=24 linked glucose substituted, no gene assigned. MetaNetX MNXR80537.
- 24 D-alanine + 24 ATP + Isoheptadecanoyllipoteichoic acid (n=24), linked, unsubstituted => 24 AMP + 24 H2O + Isoheptadecanoyllipoteichoic acid (n=24), linked, D-alanine substituted + 24 Diphosphate in the cytosol. Isoheptadecanoyl-lipoteichoic acid synthesis n=24 unlinked D-alanine substituted, encoded by SPAR86_RS14025. MetaNetX MNXR28776.
- Isoheptadecanoyllipoteichoic acid (n=24), linked, unsubstituted + 24 UDP-N-acetyl-alpha-D-glucosamine(2-) <=> 24 H+ + Isoheptadecanoyllipoteichoic acid (n=24), linked, N-acetyl-D-glucosamine + 24 UDP in the cytosol. isoheptadecanoyl-lipoteichoic acid synthesis (n=24), linked, N-acetylglucosamine substituted (EC 2.7.8.-), no gene assigned. MetaNetX MNXR67457.
- D-Glucosamine 1-phosphate <=> D-Glucosamine 6-phosphate in the cytosol. phosphoglucosamine mutase (EC 5.4.2.10), encoded by 760827.3.1502_3.peg. MetaNetX MNXR4183.
- Glycerol 3-phosphate + Stearoyl-CoA (n-C18:0CoA) => 1-octadecanoyl-sn-glycerol 3-phosphate + CoA in the cytosol. Stearoyl-glycerol-3-phosphate O-acyltransferase, encoded by SPAR86_RS07390 and SPAR86_RS03645. MetaNetX MNXR92341.
- 1,2-Diacyl-sn-glycerol (dioctadecanoyl, n-C18:0) + UDPglucose => H+ + Monoglucosyl-1,2 distearoylglycerol + UDP in the cytosol. Stearoyl-UDP-glucosyltransferase monoglucosyl, no gene assigned. MetaNetX MNXR94335.
- Monoglucosyl-1,2 distearoylglycerol + UDPglucose => Diglucosyl-1,2 distearoylglycerol + H+ + UDP in the cytosol. Stearoyl-UDP-glucosyltransferase diglucosyl, no gene assigned. MetaNetX MNXR80518.
- 24 CDPglycerol + Diglucosyl-1,2 distearoylglycerol <=> 24 CMP + 24 H+ + Stearoyllipoteichoic acid (n=24), linked, unsubstituted in the cytosol. stearoyl-lipoteichoic acid synthesis (n=24), linked, unsubstituted (EC 2.7.8.12), no gene assigned. MetaNetX MNXR28748.
- Stearoyllipoteichoic acid (n=24), linked, unsubstituted + 24 UDPglucose <=> 24 H+ + Stearoyllipoteichoic acid (n=24), linked, glucose substituted + 24 UDP in the cytosol. Stearoyl-lipoteichoic acsd synthesis n=24 linked glucose substituted, no gene assigned. MetaNetX MNXR80536.
- 24 D-alanine + 24 ATP + Stearoyllipoteichoic acid (n=24), linked, unsubstituted => 24 AMP + 24 H2O + 24 Diphosphate + Stearoyllipoteichoic acid (n=24), linked, D-alanine substituted in the cytosol. Stearoyl-lipoteichoic acid synthesis n=24 unlinked D-alanine substituted, encoded by SPAR86_RS14025. MetaNetX MNXR28775.
- Stearoyllipoteichoic acid (n=24), linked, unsubstituted + 24 UDP-N-acetyl-alpha-D-glucosamine(2-) <=> 24 H+ + Stearoyllipoteichoic acid (n=24), linked, N-acetyl-D-glucosamine + 24 UDP in the cytosol. stearoyl-lipoteichoic acid synthesis (n=24), linked, N-acetylglucosamine substituted (EC 2.7.8.-), no gene assigned. MetaNetX MNXR67456.
- Glycerol 3-phosphate + Tetradecanoyl-CoA (n-C14:0CoA) <=> 1-tetradecanoyl-sn-glycerol 3-phosphate + CoA in the cytosol. Tetradecanoyl-CoA(myristoyl)-glycerol-3-phosphate O-acyltransferase, encoded by SPAR86_RS03645 and SPAR86_RS07390. MetaNetX MNXR28660.
- dTDP-4-dehydro-6-deoxy-alpha-D-glucose(2-) => dTDP-4-dehydro-6-deoxy-L-mannose(2-) in the cytosol. DTDP-4-Dehydrorhamnose 3, 5-Epimerase (EC 5.1.3.13), encoded by SPAR86_RS05180. MetaNetX MNXR74752.
- 24 CDPglycerol + Diglucosyl-1,2 dianteisoheptadecanoylglycerol <=> Anteisoheptadecanoyllipoteichoic acid (n=24), linked, unsubstituted + 24 CMP + 24 H+ in the cytosol. anteisoheptadecanoyl-lipoteichoic acid synthesis (n=24), linked, unsubstituted (EC 2.7.8.12), no gene assigned. MetaNetX MNXR28750.
- Anteisoheptadecanoyllipoteichoic acid (n=24), linked, unsubstituted + 24 UDPglucose <=> Anteisoheptadecanoyllipoteichoic acid (n=24), linked, glucose substituted + 24 H+ + 24 UDP in the cytosol. Anteisoheptadecanoyl-lipoteichoic acid synthesis n=24 linked glucose substituted, no gene assigned. MetaNetX MNXR80538.
- Anteisoheptadecanoyllipoteichoic acid (n=24), linked, unsubstituted + 24 D-alanine + 24 ATP => Anteisoheptadecanoyllipoteichoic acid (n=24), linked, D-alanine substituted + 24 AMP + 24 H2O + 24 Diphosphate in the cytosol. Anteisoheptadecanoyl-lipoteichoic acid synthesis n=24 unlinked D-alanine substituted, encoded by SPAR86_RS14025. MetaNetX MNXR28777.
- Anteisoheptadecanoyllipoteichoic acid (n=24), linked, unsubstituted + 24 UDP-N-acetyl-alpha-D-glucosamine(2-) <=> Anteisoheptadecanoyllipoteichoic acid (n=24), linked, N-acetyl-D-glucosamine + 24 H+ + 24 UDP in the cytosol. anteisoheptadecanoyl-lipoteichoic acid synthesis (n=24), linked, N-acetylglucosamine substituted (EC 2.7.8.-), no gene assigned. MetaNetX MNXR67458.
- 24 D-alanine + 24 ATP + Myristoyllipoteichoic acid (n=24), linked, unsubstituted => 24 AMP + 24 H2O + Myristoyllipoteichoic acid (n=24), linked, D-alanine substituted + 24 Diphosphate in the cytosol. Myristoyl-lipoteichoic acid synthesis n=24 unlinked D-alanine substituted, encoded by SPAR86_RS14025. MetaNetX MNXR94336.
- 24 D-alanine + 24 ATP + Palmitoyllipoteichoic acid (n=24), linked, unsubstituted => 24 AMP + 24 H2O + Palmitoyllipoteichoic acid (n=24), linked, D-alanine substituted + 24 Diphosphate in the cytosol. Palmitoyl-lipoteichoic acid synthesis n=24 unlinked D-alanine substituted, encoded by SPAR86_RS14025. MetaNetX MNXR28773.
- Anteisopentadecanoyllipoteichoic acid (n=24), linked, unsubstituted + 24 D-alanine + 24 ATP => Anteisopentadecanoyllipoteichoic acid (n=24), linked, D-alanine substituted + 24 AMP + 24 H2O + 24 Diphosphate in the cytosol. Anteisopentadecanoyl-lipoteichoic acid synthesis n=24 unlinked D-alanine substituted, encoded by SPAR86_RS14025. MetaNetX MNXR80543.
- 24 D-alanine + 24 ATP + Isotetradecanoyllipoteichoic acid (n=24), linked, unsubstituted => 24 AMP + 24 H2O + Isotetradecanoyllipoteichoic acid (n=24), linked, D-alanine substituted + 24 Diphosphate in the cytosol. Isotetradecanoyl-lipoteichoic acid synthesis n=24 unlinked D-alanine substituted, encoded by SPAR86_RS14025. MetaNetX MNXR28778.
- 24 D-alanine + 24 ATP + Isopentadecanoyllipoteichoic acid (n=24), linked, unsubstituted => 24 AMP + 24 H2O + Isopentadecanoyllipoteichoic acid (n=24), linked, D-alanine substituted + 24 Diphosphate in the cytosol. Isopentadecanoyl-lipoteichoic acid synthesis n=24 unlinked D-alanine substituted, encoded by SPAR86_RS14025. MetaNetX MNXR28779.
- 24 D-alanine + 24 ATP + Isohexadecanoyllipoteichoic acid (n=24), linked, unsubstituted => 24 AMP + 24 H2O + Isohexadecanoyllipoteichoic acid (n=24), linked, D-alanine substituted + 24 Diphosphate in the cytosol. Isohexadecanoyl-lipoteichoic acid synthesis n=24 unlinked D-alanine substituted, encoded by SPAR86_RS14025. MetaNetX MNXR28781.
- H+ + NADPH + UDP-N-acetyl-3-O-(1-carboxyvinyl)-D-glucosamine => NADP+ + UDP-N-acetylmuramate in the cytosol. UDP-N-acetylenolpyruvoylglucosamine reductase (EC 1.1.1.158), encoded by SPAR86_RS09855. MetaNetX MNXR55988.
- L-alanine + ATP + UDP-N-acetylmuramate => ADP + H+ + phosphate + UDP-N-acetylmuramoyl-L-alanine in the cytosol. UDP-N-acetylmuramoyl-L-alanine synthetase (EC 6.3.2.8), encoded by SPAR86_RS10455. MetaNetX MNXR55986.
- ATP + D-Glutamate + UDP-N-acetylmuramoyl-L-alanine => ADP + H+ + phosphate + UDP-N-acetylmuramoyl-L-alanyl-D-glutamate in the cytosol. UDP-N-acetylmuramoyl-L-alanyl-D-glutamate synthetase (EC 6.3.2.9), encoded by SPAR86_RS06660. MetaNetX MNXR5205.
- meso-2,6-Diaminoheptanedioate + ATP + UDP-N-acetylmuramoyl-L-alanyl-D-glutamate => ADP + H+ + phosphate + UDP-N-acetylmuramoyl-L-alanyl-D-gamma-glutamyl-meso-2,6-diaminopimelate in the cytosol. UDP-N-acetylmuramoyl-L-alanyl-D-glutamyl-meso-2,6-diaminopimelate synthetase (EC 6.3.2.13), no gene assigned. MetaNetX MNXR5186.
- D-Alanyl-D-alanine + ATP + UDP-N-acetylmuramoyl-L-alanyl-D-gamma-glutamyl-meso-2,6-diaminopimelate => ADP + H+ + phosphate + UDP-N-acetylmuramoyl-L-alanyl-D-glutamyl-meso-2,6-diaminopimeloyl-D-alanyl-D-alanine in the cytosol. UDP-N-acetylmuramoyl-L-alanyl-D-glutamyl-meso-2,6-diaminopimeloyl-D-alanyl-D-alanine synthetase (EC 6.3.2.15), no gene assigned. MetaNetX MNXR5251.
- Farnesyl diphosphate + 8 Isopentenyl diphosphate => 8 Diphosphate + Undecaprenyl diphosphate in the cytosol. Undecaprenyl diphosphate synthase (EC 2.5.1.31), encoded by SPAR86_RS04755. MetaNetX MNXR55990.
- 2-Octaprenyl-6-methoxy-1,4-benzoquinone + S-Adenosyl-L-methionine => 2-Octaprenyl-3-methyl-6-methoxy-1,4-benzoquinone + S-Adenosyl-L-homocysteine + H+ in the cytosol. URFGTT (EC 2.1.1.-), encoded by 760827.3.1575_13.peg. MetaNetX MNXR56039.

Genes: SPAR86_RS14030, SPAR86_RS14035, SPAR86_RS14040, SPAR86_RS14025, 760827.3.954_5_4.peg, SPAR86_RS05845, SPAR86_RS03645, SPAR86_RS07390, SPAR86_RS05080, SPAR86_RS13620, SPAR86_RS05220, SPAR86_RS13105, 760827.3.1502_3.peg, SPAR86_RS05180, SPAR86_RS06665, SPAR86_RS06660, SPAR86_RS10455, SPAR86_RS09855, SPAR86_RS04755, 760827.3.1575_13.peg